SRR9221964.asm1 (Gibbons-Lab/2021_microbiome_course_data): Lysine metabolism
Organism: an organism or community that the file does not name
10 reactions and 6 genes.
The model file names no subsystems; reactions are grouped by the subsystem or pathway that their identifiers have in BiGG, VMH, KEGG or MetaCyc, so a group may be only a fragment of its pathway.

1. L-aminoadipate-semialdehyde dehydrogenase (NADH) (AASAD3), EC 1.2.1.31
   L 2 Aminoadipate 6 semialdehyde + H2O + NAD+ → L 2 Aminoadipate + 2 H+ + NADH  (cytosol)

2. 2 aminoadipate transaminase (AATA), EC 2.6.1.39
   2 Oxoadipate + L-Glutamate ⇌ L 2 Aminoadipate + 2-Oxoglutarate  (cytosol)
   Genes: k141_8_2

3. 5-aminopentanoate:2-oxoglutarate aminotransferase (APTNAT), EC 2.6.1.48
   5-Aminopentanoate + 2-Oxoglutarate ⇌ L-Glutamate + 5-Oxopentanoate  (cytosol)
   Genes: k141_1148_224

4. Glutarate-semialdehyde:NAD+ oxidoreductase (OXPTNDH), EC 1.2.1.20
   H2O + NAD+ + 5-Oxopentanoate ⇌ Glutarate + 2 H+ + NADH  (cytosol)

5. Glutaryl-CoA synthetase (GLCOAS), EC 6.2.1.6
   ATP + CoA + Glutarate → ADP + Glutaryl-CoA mitochondria + Phosphate  (cytosol)
   Genes: k141_1295_6

6. Glutaryl CoAdihydrolipoamide S succinyltransferase (GLCOASYNT), EC 2.3.1.61
   S-Glutaryldihydrolipoamide + CoA ⇌ Dihydrolipoamide + Glutaryl-CoA mitochondria  (cytosol)
   Genes: k141_1622_1

7. Cadaverine aminotranferase (DAPAT)
   1,5-Diaminopentane + 2-Oxoglutarate → L-Glutamate + H2O + H+ + Piperideine  (cytosol)

8. Piperideine dehydrogenase (PPRDNDH), EC 1.5.1
   2 H2O + NAD+ + Piperideine → 5-Aminopentanoate + H+ + NADH  (cytosol)
   Genes: k141_24_27

9. D Lysine2 oxoglutarate aminotransferase (DLYSOXGAT)
   2-Oxoglutarate + D-Lysine ⇌ 6-Amino-2-oxohexanoate + D-Glutamate  (cytosol)
   Genes: k141_2034_3

10. D Lysinepyruvate aminotransferase (DLYSPYRAT)
   D-Lysine + Pyruvate ⇌ 6-Amino-2-oxohexanoate + D-Alanine  (cytosol)
   Genes: k141_2034_3